# Cardiolipin Biosynthesis CL(a-15:0/a-15:0/18:0/21:0) (SMP0591201)

Organism: Rattus norvegicus
Category: Metabolite Pathway / Metabolic
Propagated by homology from SMP0361180

## Summary
Cardiolipin (CL) is an important component of the inner mitochondrial membrane where it constitutes about 20% of the total lipid composition. It is essential for the optimal function of numerous enzymes that are involved in mitochondrial energy metabolism (Wikipedia). Cardiolipin biosynthesis occurs mainly in the mitochondria, but there also exists an alternative synthesis route for CDP-diacylglycerol that takes place in the endoplasmic reticulum. This second route may supplement this pathway. All membrane-localized enzymes are coloured dark green in the image. First, dihydroxyacetone phosphate (or glycerone phosphate) from glycolysis is used by the cytosolic enzyme glycerol-3-phosphate dehydrogenase [NAD(+)] to synthesize sn-glycerol 3-phosphate. Second, the mitochondrial outer membrane enzyme glycerol-3-phosphate acyltransferase esterifies an acyl-group to the sn-1 position of sn-glycerol 3-phosphate to form 1-acyl-sn-glycerol 3-phosphate (lysophosphatidic acid or LPA). Third, the enzyme 1-acyl-sn-glycerol-3-phosphate acyltransferase converts LPA into phosphatidic acid (PA or 1,2-diacyl-sn-glycerol 3-phosphate) by esterifying an acyl-group to the sn-2 position of the glycerol backbone. PA is then transferred to the inner mitochondrial membrane to continue cardiolipin synthesis. Fourth, magnesium-dependent phosphatidate cytidylyltransferase catalyzes the conversion of PA into CDP-diacylglycerol. Fifth, CDP-diacylglycerol--glycerol-3-phosphate 3-phosphatidyltransferase synthesizes phosphatidylglycerophosphate (PGP). Sixth, phosphatidylglycerophosphatase and protein-tyrosine phosphatase dephosphorylates PGP to form phosphatidylglycerol (PG). Last, cardiolipin synthase catalyzes the synthesis of cardiolipin by transferring a phosphatidyl group from a second CDP-diacylglycerol to PG. It requires a divalent metal cation cofactor.

## References
PMID 15057822, PMID 22673903, PMID 15489334, PMID 15632090